1-acyl-sn-glycerol-3-phosphate acyltransferase epsilon (gene AGPAT5, UniProt Q9NUQ2, HMDBP03003, locus 8p23.1); also called 1-AGP acyltransferase 5, 1-AGPAT 5, 1-acylglycerol-3-phosphate O-acyltransferase 5, LPAAT-epsilon, Lysophosphatidic acid acyltransferase epsilon (part 60 of 90)

Organism: Homo sapiens

Pathways:
Cardiolipin Biosynthesis CL(i-13:0/i-13:0/18:2(9Z,11Z)/i-17:0) (SMP57217); Cardiolipin Biosynthesis CL(i-13:0/i-13:0/18:2(9Z,11Z)/i-18:0) (SMP57218); Cardiolipin Biosynthesis CL(i-13:0/i-13:0/18:2(9Z,11Z)/i-19:0) (SMP57219); Cardiolipin Biosynthesis CL(i-13:0/i-13:0/18:2(9Z,11Z)/i-20:0) (SMP57220); Cardiolipin Biosynthesis CL(i-13:0/i-13:0/18:2(9Z,11Z)/i-21:0) (SMP57221); Cardiolipin Biosynthesis CL(i-13:0/i-13:0/18:2(9Z,11Z)/i-22:0) (SMP57222); Cardiolipin Biosynthesis CL(i-13:0/i-13:0/18:2(9Z,11Z)/i-24:0) (SMP57223); Cardiolipin Biosynthesis CL(i-13:0/i-13:0/a-13:0/18:2(9Z,11Z)) (SMP57224); Cardiolipin Biosynthesis CL(i-13:0/i-13:0/a-13:0/a-13:0) (SMP57225); Cardiolipin Biosynthesis CL(i-13:0/i-13:0/a-13:0/a-15:0) (SMP57226); Cardiolipin Biosynthesis CL(i-13:0/i-13:0/a-13:0/a-17:0) (SMP57227); Cardiolipin Biosynthesis CL(i-13:0/i-13:0/a-13:0/a-21:0) (SMP57228); Cardiolipin Biosynthesis CL(i-13:0/i-13:0/a-13:0/a-25:0) (SMP57229); Cardiolipin Biosynthesis CL(i-13:0/i-13:0/a-13:0/i-12:0) (SMP57230); Cardiolipin Biosynthesis CL(i-13:0/i-13:0/a-13:0/i-13:0) (SMP57231); Cardiolipin Biosynthesis CL(i-13:0/i-13:0/a-13:0/i-14:0) (SMP57232); Cardiolipin Biosynthesis CL(i-13:0/i-13:0/a-13:0/i-15:0) (SMP57233); Cardiolipin Biosynthesis CL(i-13:0/i-13:0/a-13:0/i-16:0) (SMP57234); Cardiolipin Biosynthesis CL(i-13:0/i-13:0/a-13:0/i-17:0) (SMP57235); Cardiolipin Biosynthesis CL(i-13:0/i-13:0/a-13:0/i-18:0) (SMP57236); Cardiolipin Biosynthesis CL(i-13:0/i-13:0/a-13:0/i-19:0) (SMP57237); Cardiolipin Biosynthesis CL(i-13:0/i-13:0/a-13:0/i-20:0) (SMP57238); Cardiolipin Biosynthesis CL(i-13:0/i-13:0/a-13:0/i-21:0) (SMP57239); Cardiolipin Biosynthesis CL(i-13:0/i-13:0/a-13:0/i-22:0) (SMP57240); Cardiolipin Biosynthesis CL(i-13:0/i-13:0/a-13:0/i-24:0) (SMP57241); Cardiolipin Biosynthesis CL(i-13:0/i-13:0/a-15:0/18:2(9Z,11Z)) (SMP57242); Cardiolipin Biosynthesis CL(i-13:0/i-13:0/a-15:0/a-13:0) (SMP57243); Cardiolipin Biosynthesis CL(i-13:0/i-13:0/a-15:0/a-15:0) (SMP57244); Cardiolipin Biosynthesis CL(i-13:0/i-13:0/a-15:0/a-17:0) (SMP57245); Cardiolipin Biosynthesis CL(i-13:0/i-13:0/a-15:0/a-21:0) (SMP57246); Cardiolipin Biosynthesis CL(i-13:0/i-13:0/a-15:0/a-25:0) (SMP57247); Cardiolipin Biosynthesis CL(i-13:0/i-13:0/a-15:0/i-12:0) (SMP57248); Cardiolipin Biosynthesis CL(i-13:0/i-13:0/a-15:0/i-13:0) (SMP57249); Cardiolipin Biosynthesis CL(i-13:0/i-13:0/a-15:0/i-14:0) (SMP57250); Cardiolipin Biosynthesis CL(i-13:0/i-13:0/a-15:0/i-15:0) (SMP57251); Cardiolipin Biosynthesis CL(i-13:0/i-13:0/a-15:0/i-16:0) (SMP57252); Cardiolipin Biosynthesis CL(i-13:0/i-13:0/a-15:0/i-17:0) (SMP57253); Cardiolipin Biosynthesis CL(i-13:0/i-13:0/a-15:0/i-18:0) (SMP57254); Cardiolipin Biosynthesis CL(i-13:0/i-13:0/a-15:0/i-19:0) (SMP57255); Cardiolipin Biosynthesis CL(i-13:0/i-13:0/a-15:0/i-20:0) (SMP57256); Cardiolipin Biosynthesis CL(i-13:0/i-13:0/a-15:0/i-21:0) (SMP57257); Cardiolipin Biosynthesis CL(i-13:0/i-13:0/a-15:0/i-22:0) (SMP57258); Cardiolipin Biosynthesis CL(i-13:0/i-13:0/a-15:0/i-24:0) (SMP57259); Cardiolipin Biosynthesis CL(i-13:0/i-13:0/a-17:0/18:2(9Z,11Z)) (SMP57260); Cardiolipin Biosynthesis CL(i-13:0/i-13:0/a-17:0/a-13:0) (SMP57261); Cardiolipin Biosynthesis CL(i-13:0/i-13:0/a-17:0/a-15:0) (SMP57262); Cardiolipin Biosynthesis CL(i-13:0/i-13:0/a-17:0/a-17:0) (SMP57263); Cardiolipin Biosynthesis CL(i-13:0/i-13:0/a-17:0/a-21:0) (SMP57264); Cardiolipin Biosynthesis CL(i-13:0/i-13:0/a-17:0/a-25:0) (SMP57265); Cardiolipin Biosynthesis CL(i-13:0/i-13:0/a-17:0/i-12:0) (SMP57266); Cardiolipin Biosynthesis CL(i-13:0/i-13:0/a-17:0/i-13:0) (SMP57267); Cardiolipin Biosynthesis CL(i-13:0/i-13:0/a-17:0/i-14:0) (SMP57268); Cardiolipin Biosynthesis CL(i-13:0/i-13:0/a-17:0/i-15:0) (SMP57269); Cardiolipin Biosynthesis CL(i-13:0/i-13:0/a-17:0/i-16:0) (SMP57270); Cardiolipin Biosynthesis CL(i-13:0/i-13:0/a-17:0/i-17:0) (SMP57271); Cardiolipin Biosynthesis CL(i-13:0/i-13:0/a-17:0/i-18:0) (SMP57272); Cardiolipin Biosynthesis CL(i-13:0/i-13:0/a-17:0/i-19:0) (SMP57273); Cardiolipin Biosynthesis CL(i-13:0/i-13:0/a-17:0/i-20:0) (SMP57274); Cardiolipin Biosynthesis CL(i-13:0/i-13:0/a-17:0/i-21:0) (SMP57275); Cardiolipin Biosynthesis CL(i-13:0/i-13:0/a-17:0/i-22:0) (SMP57276); Cardiolipin Biosynthesis CL(i-13:0/i-13:0/a-17:0/i-24:0) (SMP57277); Cardiolipin Biosynthesis CL(i-13:0/i-13:0/a-21:0/18:2(9Z,11Z)) (SMP57278); Cardiolipin Biosynthesis CL(i-13:0/i-13:0/a-21:0/a-13:0) (SMP57279); Cardiolipin Biosynthesis CL(i-13:0/i-13:0/a-21:0/a-15:0) (SMP57280); Cardiolipin Biosynthesis CL(i-13:0/i-13:0/a-21:0/a-17:0) (SMP57281); Cardiolipin Biosynthesis CL(i-13:0/i-13:0/a-21:0/a-21:0) (SMP57282); Cardiolipin Biosynthesis CL(i-13:0/i-13:0/a-21:0/a-25:0) (SMP57283); Cardiolipin Biosynthesis CL(i-13:0/i-13:0/a-21:0/i-12:0) (SMP57284); Cardiolipin Biosynthesis CL(i-13:0/i-13:0/a-21:0/i-13:0) (SMP57285); Cardiolipin Biosynthesis CL(i-13:0/i-13:0/a-21:0/i-14:0) (SMP57286); Cardiolipin Biosynthesis CL(i-13:0/i-13:0/a-21:0/i-15:0) (SMP57287); Cardiolipin Biosynthesis CL(i-13:0/i-13:0/a-21:0/i-16:0) (SMP57288); Cardiolipin Biosynthesis CL(i-13:0/i-13:0/a-21:0/i-17:0) (SMP57289); Cardiolipin Biosynthesis CL(i-13:0/i-13:0/a-21:0/i-18:0) (SMP57290); Cardiolipin Biosynthesis CL(i-13:0/i-13:0/a-21:0/i-19:0) (SMP57291); Cardiolipin Biosynthesis CL(i-13:0/i-13:0/a-21:0/i-20:0) (SMP57292); Cardiolipin Biosynthesis CL(i-13:0/i-13:0/a-21:0/i-21:0) (SMP57293); Cardiolipin Biosynthesis CL(i-13:0/i-13:0/a-21:0/i-22:0) (SMP57294); Cardiolipin Biosynthesis CL(i-13:0/i-13:0/a-21:0/i-24:0) (SMP57295); Cardiolipin Biosynthesis CL(i-13:0/i-13:0/a-25:0/18:2(9Z,11Z)) (SMP57296); Cardiolipin Biosynthesis CL(i-13:0/i-13:0/a-25:0/a-13:0) (SMP57297); Cardiolipin Biosynthesis CL(i-13:0/i-13:0/a-25:0/a-15:0) (SMP57298); Cardiolipin Biosynthesis CL(i-13:0/i-13:0/a-25:0/a-17:0) (SMP57299); Cardiolipin Biosynthesis CL(i-13:0/i-13:0/a-25:0/a-21:0) (SMP57300); Cardiolipin Biosynthesis CL(i-13:0/i-13:0/a-25:0/a-25:0) (SMP57301); Cardiolipin Biosynthesis CL(i-13:0/i-13:0/a-25:0/i-12:0) (SMP57302); Cardiolipin Biosynthesis CL(i-13:0/i-13:0/a-25:0/i-13:0) (SMP57303); Cardiolipin Biosynthesis CL(i-13:0/i-13:0/a-25:0/i-14:0) (SMP57304); Cardiolipin Biosynthesis CL(i-13:0/i-13:0/a-25:0/i-15:0) (SMP57305); Cardiolipin Biosynthesis CL(i-13:0/i-13:0/a-25:0/i-16:0) (SMP57306); Cardiolipin Biosynthesis CL(i-13:0/i-13:0/a-25:0/i-17:0) (SMP57307); Cardiolipin Biosynthesis CL(i-13:0/i-13:0/a-25:0/i-18:0) (SMP57308); Cardiolipin Biosynthesis CL(i-13:0/i-13:0/a-25:0/i-19:0) (SMP57309); Cardiolipin Biosynthesis CL(i-13:0/i-13:0/a-25:0/i-20:0) (SMP57310); Cardiolipin Biosynthesis CL(i-13:0/i-13:0/a-25:0/i-21:0) (SMP57311); Cardiolipin Biosynthesis CL(i-13:0/i-13:0/a-25:0/i-22:0) (SMP57312); Cardiolipin Biosynthesis CL(i-13:0/i-13:0/a-25:0/i-24:0) (SMP57313); Cardiolipin Biosynthesis CL(i-13:0/i-13:0/i-12:0/18:2(9Z,11Z)) (SMP57314); Cardiolipin Biosynthesis CL(i-13:0/i-13:0/i-12:0/a-13:0) (SMP57315); Cardiolipin Biosynthesis CL(i-13:0/i-13:0/i-12:0/a-15:0) (SMP57316); Cardiolipin Biosynthesis CL(i-13:0/i-13:0/i-12:0/a-17:0) (SMP57317); Cardiolipin Biosynthesis CL(i-13:0/i-13:0/i-12:0/a-21:0) (SMP57318); Cardiolipin Biosynthesis CL(i-13:0/i-13:0/i-12:0/a-25:0) (SMP57319); Cardiolipin Biosynthesis CL(i-13:0/i-13:0/i-12:0/i-12:0) (SMP57320); Cardiolipin Biosynthesis CL(i-13:0/i-13:0/i-12:0/i-13:0) (SMP57321); Cardiolipin Biosynthesis CL(i-13:0/i-13:0/i-12:0/i-14:0) (SMP57322); Cardiolipin Biosynthesis CL(i-13:0/i-13:0/i-12:0/i-15:0) (SMP57323); Cardiolipin Biosynthesis CL(i-13:0/i-13:0/i-12:0/i-16:0) (SMP57324); Cardiolipin Biosynthesis CL(i-13:0/i-13:0/i-12:0/i-17:0) (SMP57325); Cardiolipin Biosynthesis CL(i-13:0/i-13:0/i-12:0/i-18:0) (SMP57326); Cardiolipin Biosynthesis CL(i-13:0/i-13:0/i-12:0/i-19:0) (SMP57327); Cardiolipin Biosynthesis CL(i-13:0/i-13:0/i-12:0/i-20:0) (SMP57328); Cardiolipin Biosynthesis CL(i-13:0/i-13:0/i-12:0/i-21:0) (SMP57329); Cardiolipin Biosynthesis CL(i-13:0/i-13:0/i-12:0/i-22:0) (SMP57330); Cardiolipin Biosynthesis CL(i-13:0/i-13:0/i-12:0/i-24:0) (SMP57331); Cardiolipin Biosynthesis CL(i-13:0/i-13:0/i-13:0/18:2(9Z,11Z)) (SMP57332); Cardiolipin Biosynthesis CL(i-13:0/i-13:0/i-13:0/a-13:0) (SMP57333); Cardiolipin Biosynthesis CL(i-13:0/i-13:0/i-13:0/a-15:0) (SMP57334); Cardiolipin Biosynthesis CL(i-13:0/i-13:0/i-13:0/a-17:0) (SMP57335); Cardiolipin Biosynthesis CL(i-13:0/i-13:0/i-13:0/a-21:0) (SMP57336); Cardiolipin Biosynthesis CL(i-13:0/i-13:0/i-13:0/a-25:0) (SMP57337); Cardiolipin Biosynthesis CL(i-13:0/i-13:0/i-13:0/i-12:0) (SMP57338); Cardiolipin Biosynthesis CL(i-13:0/i-13:0/i-13:0/i-13:0) (SMP57339); Cardiolipin Biosynthesis CL(i-13:0/i-13:0/i-13:0/i-14:0) (SMP57340); Cardiolipin Biosynthesis CL(i-13:0/i-13:0/i-13:0/i-15:0) (SMP57341); Cardiolipin Biosynthesis CL(i-13:0/i-13:0/i-13:0/i-16:0) (SMP57342); Cardiolipin Biosynthesis CL(i-13:0/i-13:0/i-13:0/i-17:0) (SMP57343); Cardiolipin Biosynthesis CL(i-13:0/i-13:0/i-13:0/i-18:0) (SMP57344); Cardiolipin Biosynthesis CL(i-13:0/i-13:0/i-13:0/i-19:0) (SMP57345); Cardiolipin Biosynthesis CL(i-13:0/i-13:0/i-13:0/i-20:0) (SMP57346); Cardiolipin Biosynthesis CL(i-13:0/i-13:0/i-13:0/i-21:0) (SMP57347); Cardiolipin Biosynthesis CL(i-13:0/i-13:0/i-13:0/i-22:0) (SMP57348); Cardiolipin Biosynthesis CL(i-13:0/i-13:0/i-13:0/i-24:0) (SMP57349); Cardiolipin Biosynthesis CL(i-13:0/i-13:0/i-14:0/18:2(9Z,11Z)) (SMP57350); Cardiolipin Biosynthesis CL(i-13:0/i-13:0/i-14:0/a-13:0) (SMP57351); Cardiolipin Biosynthesis CL(i-13:0/i-13:0/i-14:0/a-15:0) (SMP57352); Cardiolipin Biosynthesis CL(i-13:0/i-13:0/i-14:0/a-17:0) (SMP57353); Cardiolipin Biosynthesis CL(i-13:0/i-13:0/i-14:0/a-21:0) (SMP57354); Cardiolipin Biosynthesis CL(i-13:0/i-13:0/i-14:0/a-25:0) (SMP57355); Cardiolipin Biosynthesis CL(i-13:0/i-13:0/i-14:0/i-12:0) (SMP57356); Cardiolipin Biosynthesis CL(i-13:0/i-13:0/i-14:0/i-13:0) (SMP57357); Cardiolipin Biosynthesis CL(i-13:0/i-13:0/i-14:0/i-14:0) (SMP57358); Cardiolipin Biosynthesis CL(i-13:0/i-13:0/i-14:0/i-15:0) (SMP57359); Cardiolipin Biosynthesis CL(i-13:0/i-13:0/i-14:0/i-16:0) (SMP57360); Cardiolipin Biosynthesis CL(i-13:0/i-13:0/i-14:0/i-17:0) (SMP57361); Cardiolipin Biosynthesis CL(i-13:0/i-13:0/i-14:0/i-18:0) (SMP57362); Cardiolipin Biosynthesis CL(i-13:0/i-13:0/i-14:0/i-19:0) (SMP57363); Cardiolipin Biosynthesis CL(i-13:0/i-13:0/i-14:0/i-20:0) (SMP57364); Cardiolipin Biosynthesis CL(i-13:0/i-13:0/i-14:0/i-21:0) (SMP57365); Cardiolipin Biosynthesis CL(i-13:0/i-13:0/i-14:0/i-22:0) (SMP57366); Cardiolipin Biosynthesis CL(i-13:0/i-13:0/i-14:0/i-24:0) (SMP57367); Cardiolipin Biosynthesis CL(i-13:0/i-13:0/i-15:0/18:2(9Z,11Z)) (SMP57368); Cardiolipin Biosynthesis CL(i-13:0/i-13:0/i-15:0/a-13:0) (SMP57369); Cardiolipin Biosynthesis CL(i-13:0/i-13:0/i-15:0/a-15:0) (SMP57370); Cardiolipin Biosynthesis CL(i-13:0/i-13:0/i-15:0/a-17:0) (SMP57371); Cardiolipin Biosynthesis CL(i-13:0/i-13:0/i-15:0/a-21:0) (SMP57372); Cardiolipin Biosynthesis CL(i-13:0/i-13:0/i-15:0/a-25:0) (SMP57373); Cardiolipin Biosynthesis CL(i-13:0/i-13:0/i-15:0/i-12:0) (SMP57374); Cardiolipin Biosynthesis CL(i-13:0/i-13:0/i-15:0/i-13:0) (SMP57375); Cardiolipin Biosynthesis CL(i-13:0/i-13:0/i-15:0/i-14:0) (SMP57376); Cardiolipin Biosynthesis CL(i-13:0/i-13:0/i-15:0/i-15:0) (SMP57377); Cardiolipin Biosynthesis CL(i-13:0/i-13:0/i-15:0/i-16:0) (SMP57378); Cardiolipin Biosynthesis CL(i-13:0/i-13:0/i-15:0/i-17:0) (SMP57379); Cardiolipin Biosynthesis CL(i-13:0/i-13:0/i-15:0/i-18:0) (SMP57380); Cardiolipin Biosynthesis CL(i-13:0/i-13:0/i-15:0/i-19:0) (SMP57381); Cardiolipin Biosynthesis CL(i-13:0/i-13:0/i-15:0/i-20:0) (SMP57382); Cardiolipin Biosynthesis CL(i-13:0/i-13:0/i-15:0/i-21:0) (SMP57383); Cardiolipin Biosynthesis CL(i-13:0/i-13:0/i-15:0/i-22:0) (SMP57384); Cardiolipin Biosynthesis CL(i-13:0/i-13:0/i-15:0/i-24:0) (SMP57385); Cardiolipin Biosynthesis CL(i-13:0/i-13:0/i-16:0/18:2(9Z,11Z)) (SMP57386); Cardiolipin Biosynthesis CL(i-13:0/i-13:0/i-16:0/a-13:0) (SMP57387); Cardiolipin Biosynthesis CL(i-13:0/i-13:0/i-16:0/a-15:0) (SMP57388); Cardiolipin Biosynthesis CL(i-13:0/i-13:0/i-16:0/a-17:0) (SMP57389); Cardiolipin Biosynthesis CL(i-13:0/i-13:0/i-16:0/a-21:0) (SMP57390); Cardiolipin Biosynthesis CL(i-13:0/i-13:0/i-16:0/a-25:0) (SMP57391); Cardiolipin Biosynthesis CL(i-13:0/i-13:0/i-16:0/i-12:0) (SMP57392); Cardiolipin Biosynthesis CL(i-13:0/i-13:0/i-16:0/i-13:0) (SMP57393); Cardiolipin Biosynthesis CL(i-13:0/i-13:0/i-16:0/i-14:0) (SMP57394); Cardiolipin Biosynthesis CL(i-13:0/i-13:0/i-16:0/i-15:0) (SMP57395); Cardiolipin Biosynthesis CL(i-13:0/i-13:0/i-16:0/i-16:0) (SMP57396); Cardiolipin Biosynthesis CL(i-13:0/i-13:0/i-16:0/i-17:0) (SMP57397); Cardiolipin Biosynthesis CL(i-13:0/i-13:0/i-16:0/i-18:0) (SMP57398); Cardiolipin Biosynthesis CL(i-13:0/i-13:0/i-16:0/i-19:0) (SMP57399); Cardiolipin Biosynthesis CL(i-13:0/i-13:0/i-16:0/i-20:0) (SMP57400); Cardiolipin Biosynthesis CL(i-13:0/i-13:0/i-16:0/i-21:0) (SMP57401); Cardiolipin Biosynthesis CL(i-13:0/i-13:0/i-16:0/i-22:0) (SMP57402); Cardiolipin Biosynthesis CL(i-13:0/i-13:0/i-16:0/i-24:0) (SMP57403); Cardiolipin Biosynthesis CL(i-13:0/i-13:0/i-17:0/18:2(9Z,11Z)) (SMP57404); Cardiolipin Biosynthesis CL(i-13:0/i-13:0/i-17:0/a-13:0) (SMP57405); Cardiolipin Biosynthesis CL(i-13:0/i-13:0/i-17:0/a-15:0) (SMP57406); Cardiolipin Biosynthesis CL(i-13:0/i-13:0/i-17:0/a-17:0) (SMP57407); Cardiolipin Biosynthesis CL(i-13:0/i-13:0/i-17:0/a-21:0) (SMP57408); Cardiolipin Biosynthesis CL(i-13:0/i-13:0/i-17:0/a-25:0) (SMP57409); Cardiolipin Biosynthesis CL(i-13:0/i-13:0/i-17:0/i-12:0) (SMP57410); Cardiolipin Biosynthesis CL(i-13:0/i-13:0/i-17:0/i-13:0) (SMP57411); Cardiolipin Biosynthesis CL(i-13:0/i-13:0/i-17:0/i-14:0) (SMP57412); Cardiolipin Biosynthesis CL(i-13:0/i-13:0/i-17:0/i-15:0) (SMP57413); Cardiolipin Biosynthesis CL(i-13:0/i-13:0/i-17:0/i-16:0) (SMP57414); Cardiolipin Biosynthesis CL(i-13:0/i-13:0/i-17:0/i-17:0) (SMP57415); Cardiolipin Biosynthesis CL(i-13:0/i-13:0/i-17:0/i-18:0) (SMP57416); Cardiolipin Biosynthesis CL(i-13:0/i-13:0/i-17:0/i-19:0) (SMP57417); Cardiolipin Biosynthesis CL(i-13:0/i-13:0/i-17:0/i-20:0) (SMP57418); Cardiolipin Biosynthesis CL(i-13:0/i-13:0/i-17:0/i-21:0) (SMP57419); Cardiolipin Biosynthesis CL(i-13:0/i-13:0/i-17:0/i-22:0) (SMP57420); Cardiolipin Biosynthesis CL(i-13:0/i-13:0/i-17:0/i-24:0) (SMP57421); Cardiolipin Biosynthesis CL(i-13:0/i-13:0/i-18:0/18:2(9Z,11Z)) (SMP57422); Cardiolipin Biosynthesis CL(i-13:0/i-13:0/i-18:0/a-13:0) (SMP57423); Cardiolipin Biosynthesis CL(i-13:0/i-13:0/i-18:0/a-15:0) (SMP57424); Cardiolipin Biosynthesis CL(i-13:0/i-13:0/i-18:0/a-17:0) (SMP57425); Cardiolipin Biosynthesis CL(i-13:0/i-13:0/i-18:0/a-21:0) (SMP57426); Cardiolipin Biosynthesis CL(i-13:0/i-13:0/i-18:0/a-25:0) (SMP57427); Cardiolipin Biosynthesis CL(i-13:0/i-13:0/i-18:0/i-12:0) (SMP57428); Cardiolipin Biosynthesis CL(i-13:0/i-13:0/i-18:0/i-13:0) (SMP57429); Cardiolipin Biosynthesis CL(i-13:0/i-13:0/i-18:0/i-14:0) (SMP57430); Cardiolipin Biosynthesis CL(i-13:0/i-13:0/i-18:0/i-15:0) (SMP57431); Cardiolipin Biosynthesis CL(i-13:0/i-13:0/i-18:0/i-16:0) (SMP57432); Cardiolipin Biosynthesis CL(i-13:0/i-13:0/i-18:0/i-17:0) (SMP57433); Cardiolipin Biosynthesis CL(i-13:0/i-13:0/i-18:0/i-18:0) (SMP57434); Cardiolipin Biosynthesis CL(i-13:0/i-13:0/i-18:0/i-19:0) (SMP57435); Cardiolipin Biosynthesis CL(i-13:0/i-13:0/i-18:0/i-20:0) (SMP57436); Cardiolipin Biosynthesis CL(i-13:0/i-13:0/i-18:0/i-21:0) (SMP57437); Cardiolipin Biosynthesis CL(i-13:0/i-13:0/i-18:0/i-22:0) (SMP57438); Cardiolipin Biosynthesis CL(i-13:0/i-13:0/i-18:0/i-24:0) (SMP57439); Cardiolipin Biosynthesis CL(i-13:0/i-13:0/i-19:0/18:2(9Z,11Z)) (SMP57440); Cardiolipin Biosynthesis CL(i-13:0/i-13:0/i-19:0/a-13:0) (SMP57441); Cardiolipin Biosynthesis CL(i-13:0/i-13:0/i-19:0/a-15:0) (SMP57442); Cardiolipin Biosynthesis CL(i-13:0/i-13:0/i-19:0/a-17:0) (SMP57443); Cardiolipin Biosynthesis CL(i-13:0/i-13:0/i-19:0/a-21:0) (SMP57444); Cardiolipin Biosynthesis CL(i-13:0/i-13:0/i-19:0/a-25:0) (SMP57445); Cardiolipin Biosynthesis CL(i-13:0/i-13:0/i-19:0/i-12:0) (SMP57446); Cardiolipin Biosynthesis CL(i-13:0/i-13:0/i-19:0/i-13:0) (SMP57447); Cardiolipin Biosynthesis CL(i-13:0/i-13:0/i-19:0/i-14:0) (SMP57448); Cardiolipin Biosynthesis CL(i-13:0/i-13:0/i-19:0/i-15:0) (SMP57449); Cardiolipin Biosynthesis CL(i-13:0/i-13:0/i-19:0/i-16:0) (SMP57450); Cardiolipin Biosynthesis CL(i-13:0/i-13:0/i-19:0/i-17:0) (SMP57451); Cardiolipin Biosynthesis CL(i-13:0/i-13:0/i-19:0/i-18:0) (SMP57452); Cardiolipin Biosynthesis CL(i-13:0/i-13:0/i-19:0/i-19:0) (SMP57453); Cardiolipin Biosynthesis CL(i-13:0/i-13:0/i-19:0/i-20:0) (SMP57454); Cardiolipin Biosynthesis CL(i-13:0/i-13:0/i-19:0/i-21:0) (SMP57455); Cardiolipin Biosynthesis CL(i-13:0/i-13:0/i-19:0/i-22:0) (SMP57456); Cardiolipin Biosynthesis CL(i-13:0/i-13:0/i-19:0/i-24:0) (SMP57457); Cardiolipin Biosynthesis CL(i-13:0/i-13:0/i-20:0/18:2(9Z,11Z)) (SMP57458); Cardiolipin Biosynthesis CL(i-13:0/i-13:0/i-20:0/a-13:0) (SMP57459); Cardiolipin Biosynthesis CL(i-13:0/i-13:0/i-20:0/a-15:0) (SMP57460); Cardiolipin Biosynthesis CL(i-13:0/i-13:0/i-20:0/a-17:0) (SMP57461); Cardiolipin Biosynthesis CL(i-13:0/i-13:0/i-20:0/a-21:0) (SMP57462); Cardiolipin Biosynthesis CL(i-13:0/i-13:0/i-20:0/a-25:0) (SMP57463); Cardiolipin Biosynthesis CL(i-13:0/i-13:0/i-20:0/i-12:0) (SMP57464); Cardiolipin Biosynthesis CL(i-13:0/i-13:0/i-20:0/i-13:0) (SMP57465); Cardiolipin Biosynthesis CL(i-13:0/i-13:0/i-20:0/i-14:0) (SMP57466); Cardiolipin Biosynthesis CL(i-13:0/i-13:0/i-20:0/i-15:0) (SMP57467); Cardiolipin Biosynthesis CL(i-13:0/i-13:0/i-20:0/i-16:0) (SMP57468); Cardiolipin Biosynthesis CL(i-13:0/i-13:0/i-20:0/i-17:0) (SMP57469); Cardiolipin Biosynthesis CL(i-13:0/i-13:0/i-20:0/i-18:0) (SMP57470); Cardiolipin Biosynthesis CL(i-13:0/i-13:0/i-20:0/i-19:0) (SMP57471); Cardiolipin Biosynthesis CL(i-13:0/i-13:0/i-20:0/i-20:0) (SMP57472); Cardiolipin Biosynthesis CL(i-13:0/i-13:0/i-20:0/i-21:0) (SMP57473); Cardiolipin Biosynthesis CL(i-13:0/i-13:0/i-20:0/i-22:0) (SMP57474); Cardiolipin Biosynthesis CL(i-13:0/i-13:0/i-20:0/i-24:0) (SMP57475); Cardiolipin Biosynthesis CL(i-13:0/i-13:0/i-21:0/18:2(9Z,11Z)) (SMP57476); Cardiolipin Biosynthesis CL(i-13:0/i-13:0/i-21:0/a-13:0) (SMP57477); Cardiolipin Biosynthesis CL(i-13:0/i-13:0/i-21:0/a-15:0) (SMP57478); Cardiolipin Biosynthesis CL(i-13:0/i-13:0/i-21:0/a-17:0) (SMP57479); Cardiolipin Biosynthesis CL(i-13:0/i-13:0/i-21:0/a-21:0) (SMP57480); Cardiolipin Biosynthesis CL(i-13:0/i-13:0/i-21:0/a-25:0) (SMP57481); Cardiolipin Biosynthesis CL(i-13:0/i-13:0/i-21:0/i-12:0) (SMP57482); Cardiolipin Biosynthesis CL(i-13:0/i-13:0/i-21:0/i-13:0) (SMP57483); Cardiolipin Biosynthesis CL(i-13:0/i-13:0/i-21:0/i-14:0) (SMP57484); Cardiolipin Biosynthesis CL(i-13:0/i-13:0/i-21:0/i-15:0) (SMP57485); Cardiolipin Biosynthesis CL(i-13:0/i-13:0/i-21:0/i-16:0) (SMP57486); Cardiolipin Biosynthesis CL(i-13:0/i-13:0/i-21:0/i-17:0) (SMP57487); Cardiolipin Biosynthesis CL(i-13:0/i-13:0/i-21:0/i-18:0) (SMP57488); Cardiolipin Biosynthesis CL(i-13:0/i-13:0/i-21:0/i-19:0) (SMP57489); Cardiolipin Biosynthesis CL(i-13:0/i-13:0/i-21:0/i-20:0) (SMP57490); Cardiolipin Biosynthesis CL(i-13:0/i-13:0/i-21:0/i-21:0) (SMP57491); Cardiolipin Biosynthesis CL(i-13:0/i-13:0/i-21:0/i-22:0) (SMP57492); Cardiolipin Biosynthesis CL(i-13:0/i-13:0/i-21:0/i-24:0) (SMP57493); Cardiolipin Biosynthesis CL(i-13:0/i-13:0/i-22:0/18:2(9Z,11Z)) (SMP57494); Cardiolipin Biosynthesis CL(i-13:0/i-13:0/i-22:0/a-13:0) (SMP57495); Cardiolipin Biosynthesis CL(i-13:0/i-13:0/i-22:0/a-15:0) (SMP57496); Cardiolipin Biosynthesis CL(i-13:0/i-13:0/i-22:0/a-17:0) (SMP57497); Cardiolipin Biosynthesis CL(i-13:0/i-13:0/i-22:0/a-21:0) (SMP57498); Cardiolipin Biosynthesis CL(i-13:0/i-13:0/i-22:0/a-25:0) (SMP57499); Cardiolipin Biosynthesis CL(i-13:0/i-13:0/i-22:0/i-12:0) (SMP57500); Cardiolipin Biosynthesis CL(i-13:0/i-13:0/i-22:0/i-13:0) (SMP57501); Cardiolipin Biosynthesis CL(i-13:0/i-13:0/i-22:0/i-14:0) (SMP57502); Cardiolipin Biosynthesis CL(i-13:0/i-13:0/i-22:0/i-15:0) (SMP57503); Cardiolipin Biosynthesis CL(i-13:0/i-13:0/i-22:0/i-16:0) (SMP57504); Cardiolipin Biosynthesis CL(i-13:0/i-13:0/i-22:0/i-17:0) (SMP57505); Cardiolipin Biosynthesis CL(i-13:0/i-13:0/i-22:0/i-18:0) (SMP57506); Cardiolipin Biosynthesis CL(i-13:0/i-13:0/i-22:0/i-19:0) (SMP57507); Cardiolipin Biosynthesis CL(i-13:0/i-13:0/i-22:0/i-20:0) (SMP57508); Cardiolipin Biosynthesis CL(i-13:0/i-13:0/i-22:0/i-21:0) (SMP57509); Cardiolipin Biosynthesis CL(i-13:0/i-13:0/i-22:0/i-22:0) (SMP57510); Cardiolipin Biosynthesis CL(i-13:0/i-13:0/i-22:0/i-24:0) (SMP57511); Cardiolipin Biosynthesis CL(i-13:0/i-13:0/i-24:0/18:2(9Z,11Z)) (SMP57512); Cardiolipin Biosynthesis CL(i-13:0/i-13:0/i-24:0/a-13:0) (SMP57513); Cardiolipin Biosynthesis CL(i-13:0/i-13:0/i-24:0/a-15:0) (SMP57514); Cardiolipin Biosynthesis CL(i-13:0/i-13:0/i-24:0/a-17:0) (SMP57515); Cardiolipin Biosynthesis CL(i-13:0/i-13:0/i-24:0/a-21:0) (SMP57516); Cardiolipin Biosynthesis CL(i-13:0/i-13:0/i-24:0/a-25:0) (SMP57517); Cardiolipin Biosynthesis CL(i-13:0/i-13:0/i-24:0/i-12:0) (SMP57518); Cardiolipin Biosynthesis CL(i-13:0/i-13:0/i-24:0/i-13:0) (SMP57519); Cardiolipin Biosynthesis CL(i-13:0/i-13:0/i-24:0/i-14:0) (SMP57520); Cardiolipin Biosynthesis CL(i-13:0/i-13:0/i-24:0/i-15:0) (SMP57521); Cardiolipin Biosynthesis CL(i-13:0/i-13:0/i-24:0/i-16:0) (SMP57522); Cardiolipin Biosynthesis CL(i-13:0/i-13:0/i-24:0/i-17:0) (SMP57523); Cardiolipin Biosynthesis CL(i-13:0/i-13:0/i-24:0/i-18:0) (SMP57524); Cardiolipin Biosynthesis CL(i-13:0/i-13:0/i-24:0/i-19:0) (SMP57525); Cardiolipin Biosynthesis CL(i-13:0/i-13:0/i-24:0/i-20:0) (SMP57526); Cardiolipin Biosynthesis CL(i-13:0/i-13:0/i-24:0/i-21:0) (SMP57527); Cardiolipin Biosynthesis CL(i-13:0/i-13:0/i-24:0/i-22:0) (SMP57528); Cardiolipin Biosynthesis CL(i-13:0/i-13:0/i-24:0/i-24:0) (SMP57529); Cardiolipin Biosynthesis CL(i-13:0/i-14:0/18:2(9Z,11Z)/18:2(9Z,11Z)) (SMP57530); Cardiolipin Biosynthesis CL(i-13:0/i-14:0/18:2(9Z,11Z)/a-13:0) (SMP57531); Cardiolipin Biosynthesis CL(i-13:0/i-14:0/18:2(9Z,11Z)/a-15:0) (SMP57532); Cardiolipin Biosynthesis CL(i-13:0/i-14:0/18:2(9Z,11Z)/a-17:0) (SMP57533); Cardiolipin Biosynthesis CL(i-13:0/i-14:0/18:2(9Z,11Z)/a-21:0) (SMP57534); Cardiolipin Biosynthesis CL(i-13:0/i-14:0/18:2(9Z,11Z)/a-25:0) (SMP57535); Cardiolipin Biosynthesis CL(i-13:0/i-14:0/18:2(9Z,11Z)/i-12:0) (SMP57536)